A KEGG organism pathway
Organism: Patiriisocius sp. Uisw_017 (Prokaryotes > Bacteria > Bacteroidota > Patiriisocius)
Projected from a reference pathway through KEGG orthologs, so not all of it need apply to this organism.
Only part of this genome's gene assignments is listed here.

Reactions
dUTP => dUMP. dUTP + H2O <=> dUMP + Diphosphate (R02100, EC 3.6.1.23). Catalysed by dUTP diphosphatase: dut (ABXT67_05680).
Xanthosine 5'-phosphate => GMP. ATP + Xanthosine 5'-phosphate + Ammonia <=> AMP + Diphosphate + GMP (R01230, EC 6.3.5.2). Catalysed by GMP synthase (glutamine-hydrolysing): guaA (ABXT67_10730).
Xanthosine 5'-phosphate => GMP. ATP + Xanthosine 5'-phosphate + L-Glutamine + H2O <=> AMP + Diphosphate + GMP + L-Glutamate (R01231, EC 6.3.5.2). Catalysed by GMP synthase (glutamine-hydrolysing): guaA.
UMP <=> UDP. ATP + UMP <=> ADP + UDP (R00158, EC 2.7.4.22). Catalysed by uridylate kinase: pyrH (ABXT67_06790).
Uridine => UMP. ATP + Uridine <=> ADP + UMP (R00964, EC 2.7.1.48). Catalysed by uridine kinase: udk (ABXT67_16255).
Uridine => UMP. GTP + Uridine <=> GDP + UMP (R00968, EC 2.7.1.48). Catalysed by uridine kinase: udk.
Cytidine => CMP. ATP + Cytidine <=> ADP + CMP (R00513, EC 2.7.1.48). Catalysed by uridine kinase: udk.
Cytidine => CMP. GTP + Cytidine <=> GDP + CMP (R00517, EC 2.7.1.48). Catalysed by uridine kinase: udk.

The pathway described above: Nucleotide metabolism - Patiriisocius sp. Uisw_017
KEGG pathway pati01232
Class: Pathway map
